One subsystem of SRR9219937.asm1 (Gibbons-Lab/2021_microbiome_course_data), a genome-scale metabolic model of an organism or community that the file does not name: 5 reactions and 4 genes.
The model file names no subsystems; reactions are grouped by the subsystem or pathway that their identifiers have in BiGG, VMH, KEGG or MetaCyc, so a group may be only a fragment of its pathway.

- ATP + CoA + Propionate (n-C3:0) => AMP + Propanoyl-CoA + Diphosphate in the cytosol. Acetyl-CoA synthase (propionate) (EC 6.2.1.17), encoded by k141_196_104 or k141_216_54 or k141_59_153. MetaNetX MNXR95222.
- CoA + Propionyladenylate <=> AMP + Propanoyl-CoA in the cytosol. PACPT_1, encoded by k141_216_54.
- ATP + Bicarbonate + Propanoyl-CoA => ADP + H+ + (S)-Methylmalonyl-CoA + Phosphate in the cytosol. Propionyl-CoA carboxylase (EC 6.4.1.3), encoded by k141_176_60. Rhea 23720, 23721; KEGG R01859; MetaNetX MNXR103100.
- ATP + Propionate (n-C3:0) <=> Propionyladenylate + Diphosphate in the cytosol. APAT_1, encoded by k141_216_54.
- CoA + (S)-Methylmalonate semialdehyde + NAD+ => CO2 + NADH + Propanoyl-CoA in the cytosol. (S)-Methylmalonate semialdehyde:NAD+ oxidoreductase (CoA-propanoylating) (EC 1.2.1.27), no gene assigned. Rhea 31047, 31048; KEGG R00935; MetaNetX MNXR101666.

Subsystem: Propanoate metabolism